Path2Models BMID000000140628: Butirosin and neomycin biosynthesis
Organism: Burkholderia pseudomallei (strain 1106a)
3 reactions and 7 genes.
The model assigns no subsystems; reactions are grouped by the KEGG pathway of their KEGG reaction, so a group may be only a fragment of its pathway. Arrows are two-way because the pipeline did not curate directions.

1. ATP:D-glucose 6-phosphotransferase, EC 2.7.1.1, 2.7.1.2
   H(+) + beta-D-glucose 6-phosphate(2-) + ADP <=> ATP + D-glucopyranose  (intracellular)
   Genes: BURPS1106A_3055
   KEGG R00299

2. FMNH2:NADP+ oxidoreductase, EC 1.5.1.-, 1.5.1.29, 1.5.1.38, 1.5.1.39
   2 H(+) + flavin mononucleotide + NADPH <=> FMNH2 + NADP(+)  (intracellular)
   Genes: BURPS1106A_A1934 or MetaCyc_GHVF_4692_MONOMER or MetaCyc_GHVF_6017_MONOMER or MetaCyc_GHVF_7252_MONOMER or MetaCyc_GHVF_898_MONOMER or MetaCyc_GHVF_1707_MONOMER
   KEGG R05706

3. FMNH2:NAD+ oxidoreductase, EC 1.5.1.-, 1.5.1.29, 1.5.1.39, 1.5.1.41, 1.5.1.42
   2 H(+) + NADH(2-) + flavin mononucleotide <=> FMNH2 + NAD(+)  (intracellular)
   Genes: BURPS1106A_A1934
   KEGG R05705

Genes: BURPS1106A_3055, BURPS1106A_A1934, MetaCyc_GHVF_4692_MONOMER, MetaCyc_GHVF_6017_MONOMER, MetaCyc_GHVF_7252_MONOMER, MetaCyc_GHVF_898_MONOMER, MetaCyc_GHVF_1707_MONOMER